One subsystem of GCA_014131695.1 (dienerlab/2026_strain_course), a genome-scale metabolic model of an organism or community that the file does not name: 77 reactions and 4 genes.

reaction | equation | compartment | EC | gene rule | PMID
Dodecanoyl-[acyl-carrier protein]:malonyl-CoA C-acyltransferase(decarboxylating, oxoacyl- and enoyl-reducing) | H+ + NADH + (2E)-Dodecenoyl-[acp] -> NAD + Dodecanoyl-ACP | cytosol | 1.3.1.9 | CP036346_1_500 | -
dodecanoyl-[acyl-carrier-protein]:malonyl-[acyl-carrier-protein] C-acyltransferase (decarboxylating) | H+ + Dodecanoyl-ACP + Malonyl-acyl-carrierprotein- -> CO2 + 3-oxotetradecanoyl-acp + ACP | cytosol | 2.3.1.179, 2.3.1.41 | CP036346_1_499 or CP036346_1_504 | -
(3R)-3-Hydroxytetradecanoyl-[acyl-carrier-protein]:NADP+ oxidoreductase | NADP + HMA <-> H+ + NADPH + 3-oxotetradecanoyl-acp | cytosol | 1.1.1.100 | CP036346_1_503 | -
acetyl-CoA:[acyl-carrier-protein] S-acetyltransferase | Acetyl-CoA + ACP <-> CoA + Acetyl-ACP | cytosol | 2.3.1.180 | CP036346_1_499 | -
Acyl-[acyl-carrier-protein]:malonyl-[acyl-carrier-protein] C-acyltransferase (decarboxylating) | H+ + Malonyl-acyl-carrierprotein- + Acetyl-ACP -> CO2 + Acetoacetyl-ACP + ACP | cytosol | 2.3.1.179, 2.3.1.41 | CP036346_1_499 or CP036346_1_504 | -
(3R)-3-Hydroxybutanoyl-[acyl-carrier protein]:NADP+ oxidoreductase | NADP + (R)-3-Hydroxybutanoyl-[acyl-carrier protein] <-> H+ + NADPH + Acetoacetyl-ACP | cytosol | 1.1.1.100 | CP036346_1_503 | -
(3R)-3-Hydroxybutanoyl-[acyl-carrier-protein] hydro-lyase | (R)-3-Hydroxybutanoyl-[acyl-carrier protein] -> H2O + But-2-enoyl-[acyl-carrier protein] | cytosol | 4.2.1.59 | - | -
Butyryl-[acyl-carrier protein]:malonyl-CoA C-acyltransferase(decarboxylating, oxoacyl- and enoyl-reducing) | H+ + NADH + But-2-enoyl-[acyl-carrier protein] -> NAD + Butyryl-ACP | cytosol | 1.3.1.9 | CP036346_1_500 | -
butyryl-[acyl-carrier protein]:malonyl-[acyl-carrier-protein] C-acyltransferase (decarboxylating) | H+ + Butyryl-ACP + Malonyl-acyl-carrierprotein- -> CO2 + 3-Oxohexanoyl-[acp] + ACP | cytosol | 2.3.1.179, 2.3.1.41 | CP036346_1_499 or CP036346_1_504 | -
(3R)-3-Hydroxyhexanoyl-[acyl-carrier-protein]:NADP+ oxidoreductase | NADP + D-3-Hydroxyhexanoyl-[acp] <-> H+ + NADPH + 3-Oxohexanoyl-[acp] | cytosol | 1.1.1.100 | CP036346_1_503 | -
3-hydroxyacyl-[acyl-carrier-protein] dehydratase (n-C4:0) | (R)-3-Hydroxyacyl-[acyl-carrier protein] <-> H2O + But-2-enoyl-[acyl-carrier protein] | cytosol | 4.2.1.59 | - | -
(3R)-3-Hydroxybutanoyl-[acyl-carrier-protein] hydro-lyase | D-3-Hydroxyhexanoyl-[acp] <-> H2O + (2E)-Hexenoyl-[acp] | cytosol | 4.2.1.59 | - | -
Hexanoyl-[acyl-carrier protein]:malonyl-CoA C-acyltransferase(decarboxylating, oxoacyl- and enoyl-reducing) | H+ + NADH + (2E)-Hexenoyl-[acp] -> NAD + Hexanoyl-ACP | cytosol | 1.3.1.9 | CP036346_1_500 | -
hexanoyl-[acyl-carrier protein]:malonyl-[acyl-carrier-protein] C-acyltransferase (decarboxylating) | H+ + Hexanoyl-ACP + Malonyl-acyl-carrierprotein- -> CO2 + 3-oxooctanoyl-acp + ACP | cytosol | 2.3.1.179, 2.3.1.41 | CP036346_1_499 or CP036346_1_504 | -
(3R)-3-Hydroxyoctanoyl-[acyl-carrier-protein]:NADP+ oxidoreductase | NADP + (R)-3-Hydroxyoctanoyl-[acyl-carrier protein] <-> H+ + NADPH + 3-oxooctanoyl-acp | cytosol | 1.1.1.100 | CP036346_1_503 | -
(3R)-3-Hydroxypalmitoyl-[acyl-carrier-protein] hydro-lyase | R-3-hydroxypalmitoyl-acyl-carrierprotein- <-> H2O + (2E)-Hexadecenoyl-[acp] | cytosol | 4.2.1.59 | - | -
Hexadecanoyl-[acyl-carrier protein]:malonyl-CoA C-acyltransferase(decarboxylating, oxoacyl- and enoyl-reducing) | H+ + NADH + (2E)-Hexadecenoyl-[acp] -> NAD + hexadecanoyl-acp | cytosol | 1.3.1.9 | CP036346_1_500 | -
trans hexadecenoyl-[acp] reductase | H+ + NADH + (2E)-Hexadecenoyl-[acp] -> NAD + Palmitoyl-ACP | cytosol | 1.3.1.9 | CP036346_1_500 | -
3-oxoacyl-[acyl-carrier-protein] synthase (n-C18:0) | H+ + Malonyl-acyl-carrierprotein- + Palmitoyl-ACP -> CO2 + ACP + 3-Oxooctadecanoyl-[acyl-carrier protein] | cytosol | 2.3.1.179, 2.3.1.41 | CP036346_1_504 | -
3-oxoacyl-[acyl-carrier-protein] reductase (n-C18:0) | H+ + NADPH + 3-Oxooctadecanoyl-[acyl-carrier protein] <-> NADP + R-3-Hydroxyoctadecanoyl-acyl-carrierprotein- | cytosol | 1.1.1.100 | CP036346_1_503 | -
3-hydroxyacyl-[acyl-carrier-protein] dehydratase (n-C18:0) | R-3-Hydroxyoctadecanoyl-acyl-carrierprotein- -> H2O + trans-octadec-2-enoyl-[acyl-carrier protein] | cytosol | 4.2.1.59 | - | -
(3R)-3-Hydroxybutanoyl-[acyl-carrier-protein] hydro-lyase | (R)-3-Hydroxyoctanoyl-[acyl-carrier protein] -> H2O + (2E)-Octenoyl-[acp] | cytosol | 4.2.1.59 | - | -
Octanoyl-[acyl-carrier protein]:malonyl-CoA C-acyltransferase(decarboxylating, oxoacyl- and enoyl-reducing) | H+ + NADH + (2E)-Octenoyl-[acp] -> NAD + Octanoyl-ACP | cytosol | 1.3.1.9 | CP036346_1_500 | -
Octanoyl-[acyl-carrier protein]:malonyl-[acyl-carrier-protein] C-acyltransferase (decarboxylating) | H+ + Octanoyl-ACP + Malonyl-acyl-carrierprotein- -> CO2 + 3-oxodecanoyl-acp + ACP | cytosol | 2.3.1.179, 2.3.1.41 | CP036346_1_499 or CP036346_1_504 | -
(3R)-3-Hydroxydecanoyl-[acyl-carrier-protein]:NADP+ oxidoreductase | H+ + NADPH + 3-oxodecanoyl-acp -> NADP + (R)-3-Hydroxydecanoyl-[acyl-carrier protein] | cytosol | 1.1.1.100 | CP036346_1_503 | -
(3R)-3-Hydroxybutanoyl-[acyl-carrier-protein] hydro-lyase | (R)-3-Hydroxydecanoyl-[acyl-carrier protein] <-> H2O + (2E)-Decenoyl-[acp] | cytosol | 4.2.1.59 | - | -
Decanoyl-[acyl-carrier protein]:malonyl-CoA C-acyltransferase(decarboxylating, oxoacyl- and enoyl-reducing) | H+ + NADH + (2E)-Decenoyl-[acp] -> NAD + Decanoyl-ACP | cytosol | 1.3.1.9 | CP036346_1_500 | -
Decanoyl-[acyl-carrier protein]:malonyl-[acyl-carrier-protein] C-acyltransferase (decarboxylating) | H+ + Decanoyl-ACP + Malonyl-acyl-carrierprotein- -> CO2 + 3-oxododecanoyl-acp + ACP | cytosol | 2.3.1.179, 2.3.1.41 | CP036346_1_499 or CP036346_1_504 | -
(3R)-3-Hydroxydodecanoyl-[acyl-carrier-protein]:NADP+ oxidoreductase | NADP + D-3-Hydroxydodecanoyl-[acp] <-> H+ + NADPH + 3-oxododecanoyl-acp | cytosol | 1.1.1.100 | CP036346_1_503 | -
(3R)-3-Hydroxypalmitoyl-[acyl-carrier-protein] hydro-lyase | HMA <-> H2O + (2E)-Tetradecenoyl-[acp] | cytosol | 4.2.1.59 | - | -
Tetradecanoyl-[acyl-carrier protein]:malonyl-CoA C-acyltransferase(decarboxylating, oxoacyl- and enoyl-reducing) | H+ + NADH + (2E)-Tetradecenoyl-[acp] -> NAD + Myristoyl-ACP | cytosol | 1.3.1.9 | CP036346_1_500 | -
Tetradecanoyl-[acyl-carrier protein]:malonyl-[acyl-carrier-protein] C-acyltransferase (decarboxylating) | H+ + Myristoyl-ACP + Malonyl-acyl-carrierprotein- -> CO2 + 3-oxohexadecanoyl-acp + ACP | cytosol | 2.3.1.179, 2.3.1.41 | CP036346_1_499 or CP036346_1_504 | -
(3R)-3-Hydroxypalmitoyl-[acyl-carrier-protein]:NADP+ oxidoreductase | NADP + R-3-hydroxypalmitoyl-acyl-carrierprotein- <-> H+ + NADPH + 3-oxohexadecanoyl-acp | cytosol | 1.1.1.100 | CP036346_1_503 | -
4-methyl-3-oxo-hexanoyl-ACP:NADP+ oxidoreductase | H+ + NADPH + 4-methyl-3-oxo-hexanoyl-ACP <-> NADP + 4-methyl-3-hydroxy-hexanoyl-ACP | cytosol | 1.1.1.100 | CP036346_1_503 | -
6-methyl-3-oxo-octanoyl-ACP:NADP+ oxidoreductase | H+ + NADPH + 6-methyl-3-oxo-octanoyl-ACP <-> NADP + 6-methyl-3-hydroxy-octanoyl-ACP | cytosol | 1.1.1.100 | CP036346_1_503 | -
8-methyl-3-oxo-decanoyl-ACP:NADP+ oxidoreductase | H+ + NADPH + 8-methyl-3-oxo-decanoyl-ACP <-> NADP + 8-methyl-3-hydroxy-decanoyl-ACP | cytosol | 1.1.1.100 | CP036346_1_503 | -
10-methyl-3-oxo-dodecanoyl-ACP:NADP+ oxidoreductase | H+ + NADPH + 10-methyl-3-oxo-dodecanoyl-ACP <-> NADP + 10-methyl-3-hydroxy-dodecanoyl-ACP | cytosol | 1.1.1.100 | CP036346_1_503 | -
12-methyl-3-oxo-tetra-decanoyl-ACP:NADP+ oxidoreductase | H+ + NADPH + 12-methyl-3-oxo-tetra-decanoyl-ACP <-> NADP + 12-methyl-3-hydroxy-tetra-decanoyl-ACP | cytosol | 1.1.1.100 | CP036346_1_503 | -
14-methyl-3-oxo-hexa-decanoyl-ACP:NADP+ oxidoreductase | H+ + NADPH + 14-methyl-3-oxo-hexa-decanoyl-ACP <-> NADP + 14-methyl-3-hydroxy-hexa-decanoyl-ACP | cytosol | 1.1.1.100 | CP036346_1_503 | -
5-methyl-3-oxo-hexanoyl-ACP:NADP+ oxidoreductase | H+ + NADPH + 5-methyl-3-oxo-hexanoyl-ACP <-> NADP + 5-methyl-3-hydroxy-hexanoyl-ACP | cytosol | 1.1.1.100 | CP036346_1_503 | -
7-methyl-3-oxo-octanoyl-ACP:NADP+ oxidoreductase | H+ + NADPH + 7-methyl-3-oxo-octanoyl-ACP <-> NADP + 7-methyl-3-hydroxy-octanoyl-ACP | cytosol | 1.1.1.100 | CP036346_1_503 | -
9-methyl-3-oxo-decanoyl-ACP:NADP+ oxidoreductase | H+ + NADPH + 9-methyl-3-oxo-decanoyl-ACP <-> NADP + 9-methyl-3-hydroxy-decanoyl-ACP | cytosol | 1.1.1.100 | CP036346_1_503 | -
11-methyl-3-oxo-dodecanoyl-ACP:NADP+ oxidoreductase | H+ + NADPH + 11-methyl-3-oxo-dodecanoyl-ACP <-> NADP + 11-methyl-3-hydroxy-dodecanoyl-ACP | cytosol | 1.1.1.100 | CP036346_1_503 | -
13-methyl-3-oxo-tetra-decanoyl-ACP:NADP+ oxidoreductase | H+ + NADPH + 13-methyl-3-oxo-tetra-decanoyl-ACP <-> NADP + 13-methyl-3-hydroxy-tetra-decanoyl-ACP | cytosol | 1.1.1.100 | CP036346_1_503 | -
15-methyl-3-oxo-hexa-decanoyl-ACP:NADP+ oxidoreductase | H+ + NADPH + 15-methyl-3-oxo-hexa-decanoyl-ACP <-> NADP + 15-methyl-3-hydroxy-hexa-decanoyl-ACP | cytosol | 1.1.1.100 | CP036346_1_503 | -
4-methyl-3-oxo-pentanoyl-ACP:NADP+ oxidoreductase | H+ + NADPH + 4-methyl-3-oxo-pentanoyl-ACP <-> NADP + 4-methyl-3-hydroxy-pentanoyl-ACP | cytosol | 1.1.1.100 | CP036346_1_503 | -
6-methyl-3-oxo-heptanoyl-ACP:NADP+ oxidoreductase | H+ + NADPH + 6-methyl-3-oxo-heptanoyl-ACP <-> NADP + 6-methyl-3-hydroxy-heptanoyl-ACP | cytosol | 1.1.1.100 | CP036346_1_503 | -
8-methyl-3-oxo-nonanoyl-ACP:NADP+ oxidoreductase | H+ + NADPH + 8-methyl-3-oxo-nonanoyl-ACP <-> NADP + 8-methyl-3-hydroxy-nonanoyl-ACP | cytosol | 1.1.1.100 | CP036346_1_503 | -
10-methyl-3-oxo-undecanoyl-ACP:NADP+ oxidoreductase | H+ + NADPH + 10-methyl-3-oxo-undecanoyl-ACP <-> NADP + 10-methyl-3-hydroxy-undecanoyl-ACP | cytosol | 1.1.1.100 | CP036346_1_503 | -
12-methyl-3-oxo-tridecanoyl-ACP:NADP+ oxidoreductase | H+ + NADPH + 12-methyl-3-oxo-tridecanoyl-ACP <-> NADP + 12-methyl-3-hydroxy-tridecanoyl-ACP | cytosol | 1.1.1.100 | CP036346_1_503 | -
14-methyl-3-oxo-pentadecanoyl-ACP:NADP+ oxidoreductase | H+ + NADPH + 14-methyl-3-oxo-pentadecanoyl-ACP <-> NADP + 14-methyl-3-hydroxy-pentadecanoyl-ACP | cytosol | 1.1.1.100 | CP036346_1_503 | -
3-Hydroxyoctodecanoyl-ACP:NADP+ oxidoreductase | H+ + NADPH + 3-Oxooctodecanoyl-ACP <-> NADP + 3-Hydroxyoctodecanoyl-ACP | cytosol | 1.1.1.100 | CP036346_1_503 | -
acyl-[acyl-carrier-protein]:NAD+ oxidoreductase | H+ + NADH + trans-2,3-Dehydroacyl-[acyl-carrier protein] -> NAD + Acyl-[acyl-carrier protein] | cytosol | 1.3.1.9 | CP036346_1_500 | -
(3R)-3-Hydroxypalmitoyl-[acyl-carrier protein] hydro-lyase | R-3-hydroxypalmitoyl-acyl-carrierprotein- <-> H2O + 2-Hexadecenoyl-[acyl-carrier protein] | cytosol | 4.2.1.59 | - | -
rxn07579 | H+ + NADH + (2E)-Octadecenoyl-[acp] -> NAD + Stearoyl-[acyl-carrier protein] | cytosol | 1.3.1.9 | CP036346_1_500 | -
3-oxoacyl-[acyl-carrier-protein] synthase (n-C12:1) | H+ + Malonyl-acyl-carrierprotein- + cis-dec-3-enoyl-[acyl-carrier protein] -> CO2 + ACP + 3-oxo-cis-dodec-5-enoyl-[acyl-carrier protein] | cytosol | 2.3.1.179, 2.3.1.41 | CP036346_1_504 | -
3-oxoacyl-[acyl-carrier-protein] reductase (n-C12:1) | H+ + NADPH + 3-oxo-cis-dodec-5-enoyl-[acyl-carrier protein] <-> NADP + (R)-3-hydroxy-cis-dodec-5-enoyl-[acyl-carrier protein] | cytosol | 1.1.1.100 | CP036346_1_503 | -
3-hydroxyacyl-[acyl-carrier-protein] dehydratase (n-C12:1) | (R)-3-hydroxy-cis-dodec-5-enoyl-[acyl-carrier protein] -> H2O + trans-3-cis-5-dodecenoyl-[acyl-carrier protein] | cytosol | 4.2.1.59 | - | -
enoyl-[acyl-carrier-protein] reductase (NADH) (n-C12:1) | H+ + NADH + trans-3-cis-5-dodecenoyl-[acyl-carrier protein] <-> NAD + cis-dodec-5-enoyl-[acyl-carrier protein] | cytosol | 1.3.1.9 | CP036346_1_500 | -
3-oxoacyl-[acyl-carrier-protein] synthase (n-C14:1) | H+ + Malonyl-acyl-carrierprotein- + cis-dodec-5-enoyl-[acyl-carrier protein] -> CO2 + ACP + 3-oxo-cis-myristol-7-eoyl-[acyl-carrier protein] | cytosol | 2.3.1.179, 2.3.1.41 | CP036346_1_504 | -
3-oxoacyl-[acyl-carrier-protein] reductase (n-C14:1) | H+ + NADPH + 3-oxo-cis-myristol-7-eoyl-[acyl-carrier protein] <-> NADP + (R)-3-hydroxy-cis-myristol-7-eoyl-[acyl-carrier protein] | cytosol | 1.1.1.100 | CP036346_1_503 | -
3-hydroxyacyl-[acyl-carrier-protein] dehydratase (n-C14:1) | (R)-3-hydroxy-cis-myristol-7-eoyl-[acyl-carrier protein] -> H2O + trans-3-cis-7-myristoleoyl-[acyl-carrier protein] | cytosol | 4.2.1.59 | - | -
enoyl-[acyl-carrier-protein] reductase (NADH) (n-C14:1) | H+ + NADH + trans-3-cis-7-myristoleoyl-[acyl-carrier protein] <-> NAD + Tetradecenoyl-ACP | cytosol | 1.3.1.9 | CP036346_1_500 | -
3-oxoacyl-[acyl-carrier-protein] synthase (n-C16:1) | H+ + Malonyl-acyl-carrierprotein- + Tetradecenoyl-ACP -> CO2 + ACP + 3-oxo-cis-palm-9-eoyl-[acyl-carrier protein] | cytosol | 2.3.1.179, 2.3.1.41 | CP036346_1_504 | -
3-oxoacyl-[acyl-carrier-protein] reductase (n-C16:1) | H+ + NADPH + 3-oxo-cis-palm-9-eoyl-[acyl-carrier protein] <-> NADP + (R)-3-hydroxy-cis-palm-9-eoyl-[acyl-carrier protein] | cytosol | 1.1.1.100 | CP036346_1_503 | -
3-hydroxyacyl-[acyl-carrier-protein] dehydratase (n-C16:1) | (R)-3-hydroxy-cis-palm-9-eoyl-[acyl-carrier protein] -> H2O + trans-3-cis-9-palmitoleoyl-[acyl-carrier protein] | cytosol | 4.2.1.59 | - | -
enoyl-[acyl-carrier-protein] reductase (NADH) (n-C16:1) | H+ + NADH + trans-3-cis-9-palmitoleoyl-[acyl-carrier protein] <-> NAD + Hexadecenoyl-ACP | cytosol | 1.3.1.9 | CP036346_1_500 | -
3-oxoacyl-[acyl-carrier-protein] synthase (n-C18:1) | H+ + Malonyl-acyl-carrierprotein- + Hexadecenoyl-ACP -> CO2 + ACP + 3-oxo-cis-vacc-11-enoyl-[acyl-carrier protein] | cytosol | 2.3.1.179, 2.3.1.41 | CP036346_1_504 | -
3-oxoacyl-[acyl-carrier-protein] reductase (n-C18:1) | H+ + NADPH + 3-oxo-cis-vacc-11-enoyl-[acyl-carrier protein] <-> NADP + (R)-3-hydroxy-cis-vacc-11-enoyl-[acyl-carrier protein] | cytosol | 1.1.1.100 | CP036346_1_503 | -
3-hydroxyacyl-[acyl-carrier-protein] dehydratase (n-C18:1) | (R)-3-hydroxy-cis-vacc-11-enoyl-[acyl-carrier protein] -> H2O + trans-3-cis-11-vacceoyl-[acyl-carrier protein] | cytosol | 4.2.1.59 | - | -
enoyl-[acyl-carrier-protein] reductase (NADH) (n-C18:1) | H+ + NADH + trans-3-cis-11-vacceoyl-[acyl-carrier protein] <-> NAD + Octadecenoyl-ACP | cytosol | 1.3.1.9 | CP036346_1_500 | -
beta-ketoacyl-ACP synthase (2) | H+ + Acetyl-CoA + Malonyl-acyl-carrierprotein- -> CO2 + CoA + Acetoacetyl-ACP | cytosol | 2.3.1.180 | CP036346_1_499 | -
b-ketoacyl synthetase (Iso-C14:0) | 12 H+ + 8 NADPH + 4 Malonyl-acyl-carrierprotein- + Iso-C6:0 ACP -> 4 H2O + 4 CO2 + 8 NADP + 4 ACP + Iso-C14:0 ACP | cytosol | 2.3.1.179, 2.3.1.41 | CP036346_1_504 | -
b-ketoacyl synthetase (Iso-C15:0) | 12 H+ + 8 NADPH + 4 Malonyl-acyl-carrierprotein- + Iso-C7:0 ACP -> 4 H2O + 4 CO2 + 8 NADP + 4 ACP + iso-C15:0 ACP | cytosol | 2.3.1.179, 2.3.1.41 | CP036346_1_504 | -
b-ketoacyl synthetase (C15:0) | 15 H+ + 10 NADPH + 5 Malonyl-acyl-carrierprotein- + Fatty Acid (n-C5:0 ACP) -> 5 H2O + 5 CO2 + 10 NADP + 5 ACP + pentadecanoyl-ACP (n-C15:0ACP) | cytosol | 2.3.1.179, 2.3.1.41 | CP036346_1_504 | -
b-ketoacyl synthetase (Iso-C16:0) | 15 H+ + 10 NADPH + 5 Malonyl-acyl-carrierprotein- + Iso-C6:0 ACP -> 5 H2O + 5 CO2 + 10 NADP + 5 ACP + Iso-C16:0 ACP | cytosol | 2.3.1.179, 2.3.1.41 | CP036346_1_504 | -
b-ketoacyl synthetase (C17:0) | 18 H+ + 12 NADPH + 6 Malonyl-acyl-carrierprotein- + Fatty Acid (n-C5:0 ACP) -> 6 H2O + 6 CO2 + 12 NADP + 6 ACP + heptadecanoyl-ACP (n-C17:0ACP) | cytosol | 2.3.1.179, 2.3.1.41 | CP036346_1_504 | -

Genes: CP036346_1_500, CP036346_1_503, CP036346_1_499, CP036346_1_504

Subsystem: streptorubin B biosynthesis